One subsystem of Model Exported from COBRA Toolbox (emilpaulitz/PCM), a genome-scale metabolic model of an organism or community that the file does not name: 5 reactions and 7 genes.

1. O3-acetyl-L-serine:hydrogen-sulfide 2-amino-2-carboxyethyltransferase;, EC 2.5.1.47
   Hydrosulfide + O-Acetyl-L-serine => Acetate + Cysteine  (chloroplast)
   Genes: LOC110927332 or lcl_NC_035434.2_prot_XP_022026690.1_3526

2. adenylylsulfate sulfohydrolase, EC 3.6.2.1
   H2O, water + Adenosine 5-phosphosulfate => Adenosine 5-monophosphate + Sulfate + 2 H+, proton  (chloroplast)
   Genes: lcl_NC_035442.2_prot_XP_021988786.1_1597 or lcl_NC_035442.2_prot_XP_035834467.1_1598
   Note: Imported from aragem model, gpr from Uniprot

3. ATP:adenylylsulfate 3'-phosphotransferase, EC 2.7.1.25
   Adenosine 5-triphosphate + 3 H+, proton + Adenosine 5-phosphosulfate => Adenosine 5-diphosphate + 3'-Phosphoadenylyl sulfate  (chloroplast)
   Genes: LOC110911024 or LOC110939696
   Note: Imported from aragem model, gpr from Uniprot

4. succinyl-CoA:L-homoserine O-succinyltransferase, EC 2.3.1.46
   Homoserine + Succinyl-CoA <=> Coenzyme A + 4 H+, proton + O-Succinyl-L-homoserine  (chloroplast)
   Genes: unknown gene

5. thiosulfate:cyanide sulfurtranserase, EC 2.8.1.1
   Thiosulfate + Cyanide ion => Sulfite + Thiocyanate  (chloroplast)
   Genes: LOC110890161
   Note: Imported from aragem model, gpr from Uniprot

Subsystem: Sulfur metabolism